Cardiolipin Biosynthesis CL(18:0/18:4(6Z,9Z,12Z,15Z)/22:5(4Z,7Z,10Z,13Z,16Z)/22:6(4Z,7Z,10Z,13Z,16Z,19Z)) (SMP0212952)

Organism: Homo sapiens
Category: Metabolite Pathway / Metabolic

Metabolites
CDP-DG(22:5(4Z,7Z,10Z,13Z,16Z)/22:6(4Z,7Z,10Z,13Z,16Z,19Z)); Coenzyme A; Cytidine monophosphate; Cytidine triphosphate; Dihydroxyacetone phosphate; Glycerol 3-phosphate; Heptadecanoyl-CoA; Hydrogen Ion; LysoPA(18:0/0:0); NAD; NADH; PA(18:0/18:4(6Z,9Z,12Z,15Z)); PG(16:0/16:0); Phosphate; Pyrophosphate; Stearidonoyl-CoA; Water

Description
Cardiolipin (CL) is an important component of the inner mitochondrial membrane where it constitutes about 20% of the total lipid composition. It is essential for the optimal function of numerous enzymes that are involved in mitochondrial energy metabolism (Wikipedia). Cardiolipin biosynthesis occurs mainly in the mitochondria, but there also exists an alternative synthesis route for CDP-diacylglycerol that takes place in the endoplasmic reticulum. This second route may supplement this pathway. All membrane-localized enzymes are coloured dark green in the image. First, dihydroxyacetone phosphate (or glycerone phosphate) from glycolysis is used by the cytosolic enzyme glycerol-3-phosphate dehydrogenase [NAD(+)] to synthesize sn-glycerol 3-phosphate. Second, the mitochondrial outer membrane enzyme glycerol-3-phosphate acyltransferase esterifies an acyl-group to the sn-1 position of sn-glycerol 3-phosphate to form 1-acyl-sn-glycerol 3-phosphate (lysophosphatidic acid or LPA). Third, the enzyme 1-acyl-sn-glycerol-3-phosphate acyltransferase converts LPA into phosphatidic acid (PA or 1,2-diacyl-sn-glycerol 3-phosphate) by esterifying an acyl-group to the sn-2 position of the glycerol backbone. PA is then transferred to the inner mitochondrial membrane to continue cardiolipin synthesis. Fourth, magnesium-dependent phosphatidate cytidylyltransferase catalyzes the conversion of PA into CDP-diacylglycerol. Fifth, CDP-diacylglycerol--glycerol-3-phosphate 3-phosphatidyltransferase synthesizes phosphatidylglycerophosphate (PGP). Sixth, phosphatidylglycerophosphatase and protein-tyrosine phosphatase dephosphorylates PGP to form phosphatidylglycerol (PG). Last, cardiolipin synthase catalyzes the synthesis of cardiolipin by transferring a phosphatidyl group from a second CDP-diacylglycerol to PG. It requires a divalent metal cation cofactor.

References
PMID 16678169, PMID 21173190, PMID 22409430, PMID 18238778, PMID 16460752, PMID 24549054, PMID 7772607, PMID 14702039, PMID 17974005